Protein assembly in Homo sapiens
Subsystem of model_modified (SysBioChalmers/EnzymeConstrained_humanModels), a genome-scale metabolic model of Homo sapiens. It holds 3 reactions and 1 gene.

reaction | equation | compartment | EC | gene rule | PMID
HMR_5156 | 261 ATP + 3 glycyl-tRNA(gly) + 348 H2O + 3 L-alanyl-tRNA(ala) + L-arginyl-tRNA(arg) + L-asparaginyl-tRNA(asn) + 13 L-aspartyl-tRNA(asp) + L-cysteinyl-tRNA(cys) + 3 L-glutaminyl-tRNA(gln) + 9 L-glutamyl-tRNA(glu) + L-histidyl-tRNA(his) + 8 L-isoleucyl-tRNA(ile) + 10 L-leucyl-tRNA(leu) + 7 L-lysyl-tRNA(lys) + 5 L-methionyl-tRNA(met) + 3 L-phenylalanyl-tRNA(phe) + 5 L-prolyl-tRNA(pro) + 3 L-seryl-tRNA(ser) + L-threonyl-tRNA(thr) + 4 L-tyrosyl-tRNA(tyr) + 6 L-valyl-tRNA(val) => 261 ADP + mitoApo-[ACP] + 261 Pi + 3 tRNA(ala) + tRNA(arg) + tRNA(asn) + 13 tRNA(asp) + tRNA(cys) + 3 tRNA(gln) + 9 tRNA(glu) + 3 tRNA(gly) + tRNA(his) + 8 tRNA(ile) + 10 tRNA(leu) + 7 tRNA(lys) + 5 tRNA(met) + 3 tRNA(phe) + 5 tRNA(pro) + 3 tRNA(ser) + tRNA(thr) + 4 tRNA(tyr) + 6 tRNA(val) | cytosol | - | - | -
HMR_5166 | 801 ATP + 11 glycyl-tRNA(gly) + 1068 H2O + 23 L-alanyl-tRNA(ala) + 17 L-arginyl-tRNA(arg) + 5 L-asparaginyl-tRNA(asn) + 16 L-aspartyl-tRNA(asp) + 19 L-glutaminyl-tRNA(gln) + 30 L-glutamyl-tRNA(glu) + 6 L-histidyl-tRNA(his) + 41 L-leucyl-tRNA(leu) + 22 L-lysyl-tRNA(lys) + 4 L-methionyl-tRNA(met) + 8 L-phenylalanyl-tRNA(phe) + 10 L-prolyl-tRNA(pro) + 16 L-seryl-tRNA(ser) + 12 L-threonyl-tRNA(thr) + 5 L-tryptophanyl-tRNA(trp) + 7 L-tyrosyl-tRNA(tyr) + 15 L-valyl-tRNA(val) => 801 ADP + apoA1 + 801 Pi + 23 tRNA(ala) + 17 tRNA(arg) + 5 tRNA(asn) + 16 tRNA(asp) + 19 tRNA(gln) + 30 tRNA(glu) + 11 tRNA(gly) + 6 tRNA(his) + 41 tRNA(leu) + 22 tRNA(lys) + 4 tRNA(met) + 8 tRNA(phe) + 10 tRNA(pro) + 16 tRNA(ser) + 12 tRNA(thr) + 5 tRNA(trp) + 7 tRNA(tyr) + 15 tRNA(val) | cytosol | 3.4.24.19 | BMP1 | -
HMR_5171 | 975 ATP + 28 glycyl-tRNA(gly) + 1300 H2O + 38 L-alanyl-tRNA(ala) + 23 L-arginyl-tRNA(arg) + 5 L-asparaginyl-tRNA(asn) + 14 L-aspartyl-tRNA(asp) + 6 L-cysteinyl-tRNA(cys) + 7 L-glutaminyl-tRNA(gln) + 15 L-glutamyl-tRNA(glu) + 10 L-histidyl-tRNA(his) + 6 L-isoleucyl-tRNA(ile) + 37 L-leucyl-tRNA(leu) + 14 L-lysyl-tRNA(lys) + 14 L-methionyl-tRNA(met) + 10 L-phenylalanyl-tRNA(phe) + 26 L-prolyl-tRNA(pro) + 25 L-seryl-tRNA(ser) + 10 L-threonyl-tRNA(thr) + 3 L-tryptophanyl-tRNA(trp) + 14 L-tyrosyl-tRNA(tyr) + 20 L-valyl-tRNA(val) => 975 ADP + apocytochrome-C + 975 Pi + 38 tRNA(ala) + 23 tRNA(arg) + 5 tRNA(asn) + 14 tRNA(asp) + 6 tRNA(cys) + 7 tRNA(gln) + 15 tRNA(glu) + 28 tRNA(gly) + 10 tRNA(his) + 6 tRNA(ile) + 37 tRNA(leu) + 14 tRNA(lys) + 14 tRNA(met) + 10 tRNA(phe) + 26 tRNA(pro) + 25 tRNA(ser) + 10 tRNA(thr) + 3 tRNA(trp) + 14 tRNA(tyr) + 20 tRNA(val) | cytosol | - | - | -